Plant polysaccharide degradation in Escherichia coli 95 0941
Subsystem of AGORA2 Escherichia coli 95 0941, a genome-scale metabolic model of Escherichia coli 95 0941, version 2.01. It holds 6 reactions and 6 genes.

1. UDP-apiose:apigenin 7-O-beta-D-glucoside 2-O-beta-D-apiofuranosyltransferase
   Apigenin 7-O-beta-D-glucoside + UDP-apiose ⇌ Apigenin 7-O-[beta-D-apiosyl-(1->2)-beta-D-glucoside] + H+ + UDP  (cytosol)
   Genes: EC950941_RS0108415

2. ATP:L-arabinose 1-phosphotransferase
   L-arabinose + ATP ⇌ ADP + beta-L-Arabinose 1-phosphate  (cytosol)
   Genes: WP_000144052.1 or EC950941_RS0103540

3. a-galactosidase (melibiose), EC 3.2.1.22
   H2O + Melibiose → D-Galactose + D-glucose  (cytosol)
   Genes: EC950941_RS0104670

4. a-galactosidase (stachyose), EC 3.2.1.22
   H2O + Stachyose ⇌ D-Galactose + Raffinose  (cytosol)
   Genes: EC950941_RS0104670

5. Raffinose galactohydrolase, EC 3.2.1.22
   H2O + Raffinose → D-Galactose + Sucrose  (cytosol)
   Genes: EC950941_RS0104670

6. sucrose hydrolyzing enzyme, EC 3.2.1.26
   H2O + Sucrose → D-Fructose + D-glucose  (cytosol)
   Genes: WP_000649001.1 or EC950941_RS0109950